A KEGG organism pathway
Organism: Burkholderia sp. KJ006 (Prokaryotes > Bacteria > Betaproteobacteria > Burkholderia)
Derived from the reference map by orthology, which does not show that the pathway is active here.

## Reaction sequence 1 (genes listed for only part of it)
1. D-Glucose 1-phosphate => dTDP-glucose. Reaction R02328. No gene is listed for this step.
2. dTDP-glucose => dTDP-4-oxo-6-deoxy-D-glucose. dTDP-glucose <=> dTDP-4-oxo-6-deoxy-D-glucose + H2O (R06513, EC 4.2.1.46). Catalysed by dTDP-glucose 4,6-dehydratase: MYA_0762.
3. dTDP-4-oxo-6-deoxy-D-glucose <=> dTDP-4-dehydro-beta-L-rhamnose (R06514, EC 5.1.3.13). Catalysed by dTDP-4-dehydrorhamnose 3,5-epimerase: MYA_0763.
4. dTDP-4-dehydro-beta-L-rhamnose => dTDP-L-rhamnose. dTDP-L-rhamnose + NADP+ <=> dTDP-4-dehydro-beta-L-rhamnose + NADPH + H+ (R02777, EC 1.1.1.133). Catalysed by dTDP-4-dehydrorhamnose reductase: MYA_0764, MYA_5993.

This pathway is Polyketide sugar unit biosynthesis - Burkholderia sp. KJ006.
KEGG pathway buk00523
Class: Metabolism > Metabolism of terpenoids and polyketides
